Path2Models BMID000000142082: genome-scale metabolic model of Nocardia brasiliensis ATCC 700358
Generated automatically from KEGG and MetaCyc with the SuBliMinaL Toolbox for the Path2Models project (PMID 24180668). The file also holds 1252 placeholder transport steps without genes, one for each metabolite, which are not listed.

The model has 1186 reactions, 2446 metabolites and 950 genes. Metabolites by compartment: intracellular 1207, extracellular 1206, biomass 33.
The model assigns no subsystems; reactions are grouped by the KEGG pathway of their KEGG reaction, so a group may be only a fragment of its pathway. Arrows are two-way because the pipeline did not curate directions.

Subsystems (reactions, genes):
- Purine metabolism: 90, 83
- Arginine and proline metabolism: 49, 59
- Porphyrin and chlorophyll metabolism: 49, 40
- Pyrimidine metabolism: 48, 43
- Fatty acid biosynthesis: 47, 39
- Glycolysis / Gluconeogenesis: 39, 59
- Pyruvate metabolism: 37, 67
- Glycine, serine and threonine metabolism: 35, 57
- Cysteine and methionine metabolism: 33, 33
- Carbon fixation pathways in prokaryotes: 31, 92
- Fatty acid degradation: 31, 40
- Amino sugar and nucleotide sugar metabolism: 30, 36
- Glyoxylate and dicarboxylate metabolism: 30, 63
- Alanine, aspartate and glutamate metabolism: 30, 44
- Phenylalanine, tyrosine and tryptophan biosynthesis: 30, 29
- Methane metabolism: 29, 58
- Valine, leucine and isoleucine degradation: 28, 57
- Citrate cycle (TCA cycle): 26, 43
- Butanoate metabolism: 25, 75
- Tyrosine metabolism: 25, 29
- One carbon pool by folate: 25, 16
- Folate biosynthesis: 25, 17
- Terpenoid backbone biosynthesis: 24, 44
- Valine, leucine and isoleucine biosynthesis: 24, 23
- Aminoacyl-tRNA biosynthesis: 24, 37
- Pentose phosphate pathway: 23, 26
- Reactions with no subsystem: 23, 57
- Phenylalanine metabolism: 23, 49
- Starch and sucrose metabolism: 21, 27
- Propanoate metabolism: 21, 50
- Fatty acid elongation: 20, 34
- Pantothenate and CoA biosynthesis: 20, 26
- Nicotinate and nicotinamide metabolism: 20, 16
- Carbon fixation in photosynthetic organisms: 18, 22
- Ubiquinone and other terpenoid-quinone biosynthesis: 17, 21
- Nitrogen metabolism: 16, 31
- Tryptophan metabolism: 15, 51
- Lysine biosynthesis: 15, 21
- Glycerophospholipid metabolism: 15, 20
- Inositol phosphate metabolism: 14, 16
- Glutathione metabolism: 14, 12
- Biosynthesis of unsaturated fatty acids: 14, 29
- Benzoate degradation: 14, 44
- Peptidoglycan biosynthesis: 14, 12
- Histidine metabolism: 14, 22
- Biotin metabolism: 13, 18
- Galactose metabolism: 12, 17
- Chlorocyclohexane and chlorobenzene degradation: 12, 8
- Riboflavin metabolism: 12, 8
- Fructose and mannose metabolism: 11, 10
- Aminobenzoate degradation: 11, 30
- Sulfur metabolism: 11, 12
- Cyanoamino acid metabolism: 11, 14
- Carotenoid biosynthesis: 11, 5
- Thiamine metabolism: 10, 12
- beta-Alanine metabolism: 9, 26
- Taurine and hypotaurine metabolism: 9, 18
- Geraniol degradation: 9, 18
- Streptomycin biosynthesis: 9, 16
- Xylene degradation: 8, 5
- Chloroalkane and chloroalkene degradation: 8, 7
- Selenocompound metabolism: 8, 13
- Vitamin B6 metabolism: 8, 7
- Steroid degradation: 8, 14
- D-Glutamine and D-glutamate metabolism: 7, 14
- Glycerolipid metabolism: 7, 11
- Dioxin degradation: 7, 4
- Pentose and glucuronate interconversions: 6, 10
- Lysine degradation: 6, 34
- Biosynthesis of type II polyketide backbone: 6, 6
- C5-Branched dibasic acid metabolism: 5, 11
- Styrene degradation: 5, 11
- Caprolactam degradation: 5, 20
- Synthesis and degradation of ketone bodies: 4, 15
- Biosynthesis of siderophore group nonribosomal peptides: 4, 7
- Polyketide sugar unit biosynthesis: 4, 7
- Toluene degradation: 4, 6
- Nitrotoluene degradation: 4, 3
- Lipoic acid metabolism: 4, 2
- Limonene and pinene degradation: 4, 16
- Phenylpropanoid biosynthesis: 4, 6
- Ascorbate and aldarate metabolism: 3, 4
- Atrazine degradation: 3, 5
- Glucosinolate biosynthesis: 3, 3
- Isoquinoline alkaloid biosynthesis: 3, 11
- Tropane, piperidine and pyridine alkaloid biosynthesis: 3, 8
- Butirosin and neomycin biosynthesis: 3, 4
- Ether lipid metabolism: 3, 6
- Arachidonic acid metabolism: 3, 3
- alpha-Linolenic acid metabolism: 3, 4
- Sesquiterpenoid and triterpenoid biosynthesis: 3, 1
- Steroid biosynthesis: 2, 1
- Tetracycline biosynthesis: 2, 4
- Biosynthesis of type II polyketide products: 2, 2
- Novobiocin biosynthesis: 2, 8
- Fluorobenzoate degradation: 2, 4
- Phosphonate and phosphinate metabolism: 2, 2
- D-Alanine metabolism: 2, 3
- Naphthalene degradation: 2, 3
- Primary bile acid biosynthesis: 2, 1
- Glycosphingolipid biosynthesis - ganglio series: 2, 3
- Retinol metabolism: 2, 3
- Glycosaminoglycan degradation: 2, 3
- Aflatoxin biosynthesis: 1, 3
- Polycyclic aromatic hydrocarbon degradation: 1, 2
- Benzoxazinoid biosynthesis: 1, 1
- Biosynthesis of vancomycin group antibiotics: 1, 1
- Linoleic acid metabolism: 1, 1
- Zeatin biosynthesis: 1, 1
- Lipopolysaccharide biosynthesis: 1, 1
- N-Glycan biosynthesis: 1, 1
- Ethylbenzene degradation: 1, 1
- Steroid hormone biosynthesis: 1, 2
- Penicillin and cephalosporin biosynthesis: 1, 1
- Biosynthesis of ansamycins: 1, 1
- Caffeine metabolism: 1, 2

Biomass reaction BIOMASS_REACTION: glycine + L-tyrosine zwitterion + L-aspartate(1-) + L-lysinium(1+) + L-threonine zwitterion + L-isoleucine zwitterion + L-leucine zwitterion + L-valine zwitterion + L-argininium(1+) + L-asparagine zwitterion + glutamate(1-) + L-glutamine zwitterion + L-proline + L-histidine zwitterion + L-alanine zwitterion + L-serine + L-cysteine zwitterion + L-methionine zwitterion + L-phenylalanine + L-tryptophan zwitterion + AMP + GMP(3-) + CMP + UMP(2-) + dAMP + dGMP(2-) + dCMP(2-) + dTMP + glycogen + ATP => ADP + phosphate + biomass